Eicosanoid metabolism in Homo sapiens
Subsystem of blankName (saracardoso/Metabolic_Models), a genome-scale metabolic model of Homo sapiens. It holds 30 reactions and 32 genes.

reaction | equation | compartment | EC | gene rule | PMID
MAR08545 | arachidonate + O2 → 12(R)-HPETE | cytosol | 1.13.11.- | ALOX12B | -
MAR08546 | (13E)-11alpha-hydroxy-9,15-dioxoprost-13-enoate + H+ + NADPH ⇌ NADP+ + prostaglandin E1 | cytosol | - | DHRS4 or CBR1 or CBR3 | -
MAR08547 | H2O + leukotriene C4 → glycine + leukotriene F4 | cytosol | - | - | - Closed in the default model.
MAR08552 | H2O + LTD4 ⇌ glycine + leukotriene E4 | cytosol | - | - | -
MAR08549 | H2O + leukotriene F4 ⇌ glutamate + leukotriene E4 | cytosol | - | - | -
MAR08550 | GSH + leukotriene A4 → leukotriene C4 | endoplasmic reticulum | 4.4.1.20 | LTC4S | - Closed in the default model.
MAR08548 | H2O + leukotriene C4 → glutamate + LTD4 | endoplasmic reticulum | 2.3.2.2 | GGT5 or GGT1 or GGTLC2 or GGT7 or GGT2P or GGTLC1 or GGT6 | - Closed in the default model.
MAR08554 | arachidonate + H+ + NADPH + O2 → 12-hydroxy-arachidonate + H2O + NADP+ | endoplasmic reticulum | 1.14.14.1 | CYP2F1 | -
MAR08555 | arachidonate + H+ + NADPH + O2 → 18-hydroxy-arachidonate + H2O + NADP+ | endoplasmic reticulum | 1.14.14.1 | CYP4F8 | -
MAR08556 | arachidonate + H+ + NADPH + O2 → 10-HETE + H2O + NADP+ | endoplasmic reticulum | 1.14.14.1 | CYP4F12 | -
MAR08557 | arachidonate + H+ + NADPH + 2 O2 → H2O + NADP+ + prostaglandin H2 | cytosol | 1.14.99.1 | PTGS2 or PTGS1 | - Closed in the default model.
MAR08558 | arachidonate + H+ + NADPH + 2 O2 → H2O + NADP+ + prostaglandin H2 | endoplasmic reticulum | 1.14.99.1 | PTGS2 or PTGS1 | - Closed in the default model.
MAR08560 | prostaglandin E2 ⇌ prostaglandin H2 | endoplasmic reticulum | 5.3.99.3 | PTGES3 or PTGES2 or PTGES | -
MAR08559 | prostaglandin D2 → prostaglandin H2 | endoplasmic reticulum | 5.3.99.2 | PTGDS or HPGDS | - Closed in the default model.
MAR08561 | 20-OH-LTB4 + O2 → 20-COOH-LTB4 + H+ + H2O | endoplasmic reticulum | - | - | - Closed in the default model.
MAR01575: Cytochrome P450 Leukotriene B4 | 20-OH-LTB4 + NADPH + 1.5 O2 → 20-COOH-LTB4 + 2 H2O + NADP+ | endoplasmic reticulum | - | - | 11160764, 2172735, 3001504 Closed in the default model.
MAR03016: RE2078M | prostaglandin E2 → H2O + prostaglandin A2 | mitochondria | - | - | 10200320, 234423 Closed in the default model.
MAR03801: Long-Chain-Fatty-Acid- Coenzyme A Ligase | 6,7-dihydro-5-oxo-12-epi-LTB4 + ATP + CoA ⇌ 5-oxo-12(R)-hydroxy-eicosa-(8E,10E,14Z)-trienoyl-CoA + AMP + PPi | mitochondria | 6.2.1.3 | ACSL4 or ACSL3 or ACSL1 or ACSL6 or ACSL5 | 9784915
MAR03803: Long-Chain-Fatty-Acid- Coenzyme A Ligase | 6,7-dihydro-5-oxo-12-epi-LTB4 + ATP + CoA → 5-oxo-12(R)-hydroxy-eicosa-(8E,10E,14Z)-trienoyl-CoA + AMP + PPi | endoplasmic reticulum | 6.2.1.3 | ACSL4 or ACSL3 or SLC27A2 or ACSL1 or ACSL6 or ACSL5 | 9784915 Closed in the default model.
MAR03805: Long-Chain-Fatty-Acid- Coenzyme A Ligase | 6,7-dihydro-5-oxo-12-epi-LTB4 + ATP + CoA ⇌ 5-oxo-12(R)-hydroxy-eicosa-(8E,10E,14Z)-trienoyl-CoA + AMP + PPi | peroxisome | 6.2.1.3 | ACSL4 or ACSL3 or SLC27A2 or ACSL1 or ACSL6 or ACSL5 | 9784915
MAR03836: RE3421R | prostaglandin J2 → delta-12-prostaglandin J2 | endoplasmic reticulum | - | - | 11786541, 8521498 Closed in the default model.
MAR03840: Leukotriene-B4 20-Monooxygenase | 10,11-dihydro-12-epi-LTB4 + H+ + NADPH + O2 → 20-OH-10,11-dihydro-LTB4 + H2O + NADP+ | cytosol | 1.14.13.30 | - | 8244977, 9862787
MAR03842: Leukotriene-B4 20-Monooxygenase | H+ + NADPH + O2 + 10,11-dihydro-12-epi-LTB4 → 20-OH-10,11-dihydro-LTB4 + H2O + NADP+ | endoplasmic reticulum | 1.14.13.30 | CYP4F22 or CYP4F2 or CYP4F3 | 8244977, 9862787 Closed in the default model.
MAR03846: Long-Chain-Fatty-Acid- Coenzyme A Ligase | 10,11-dihydro-12-epi-LTB4 + ATP + CoA ⇌ 10,11-dihydro-LTB4-CoA + AMP + PPi | mitochondria | 6.2.1.3 | ACSL4 or ACSL3 or ACSL1 or ACSL6 or ACSL5 | 9784915
MAR03872: Long-Chain-Fatty-Acid- Coenzyme A Ligase | ATP + CoA + 10,11-dihydro-12-epi-LTB4 → 10,11-dihydro-LTB4-CoA + AMP + PPi | endoplasmic reticulum | 6.2.1.3 | ACSL4 or ACSL3 or SLC27A2 or ACSL1 or ACSL6 or ACSL5 | 9784915 Closed in the default model.
MAR03874: Long-Chain-Fatty-Acid- Coenzyme A Ligase | 10,11-dihydro-12-epi-LTB4 + ATP + CoA → 10,11-dihydro-LTB4-CoA + AMP + PPi | peroxisome | 6.2.1.3 | ACSL4 or ACSL3 or SLC27A2 or ACSL1 or ACSL6 or ACSL5 | 9784915 Closed in the default model.
MAR03880: RE3452C | 3 arachidonate + 5 H+ + 5 O2- → 3 12-peroxy-(5Z,8Z,10E,14Z)-eicosatetraenoate + 4 H2O | cytosol | - | - | 2123555
MAR03898: RE3490C | 15(S)-HPETE → 15(S)-HEPE + H2O | cytosol | 3.1.2.2 | - | 11034610 Closed in the default model.
MAR09934: Formation of 15-Keto-Prostaglandin F2A | NAD+ + prostaglandin F2alpha ⇌ H+ + NADH + 15-Keto-Prostaglandin F2A | cytosol | 1.1.1.141, 1.1.1.196 | HPGD | 21962087
MAR10406: Formation of Thromboxane B2 | H2O + thromboxane A2 ⇌ thromboxane B2 | cytosol | - | - | 21962087

Genes: ALOX12B, DHRS4, CBR1, CBR3, GGT5, GGT1, GGTLC2, GGT7, GGT2P, GGTLC1, GGT6, LTC4S, CYP2F1, CYP4F8, CYP4F12, PTGS2, PTGS1, PTGDS, HPGDS, PTGES3, PTGES2, PTGES, ACSL4, ACSL3, ACSL1, ACSL6, ACSL5, SLC27A2, CYP4F22, CYP4F2, CYP4F3, HPGD